Extracellular exchange in an organism or community that the file does not name
Subsystem of H_sapiens_RECON1 (ankueken/SCC), a genome-scale metabolic model of an organism or community that the file does not name. It holds 16 reactions and 4 genes.

reaction | equation | compartment | EC | gene rule | PMID
EX CLPND e_k1 | Clpnd c [extracellular space] + Enzyme_GPR_1073 → Enzyme_GPR_1073_complex | several | - | Empty_grRule_335 | -
EX CLPND e_k1 | Enzyme_GPR_1073_complex → Clpnd c [extracellular space] + Enzyme_GPR_1073 | several | - | Empty_grRule_335 | -
EX CLPND e_k2 | Enzyme_GPR_1073 → Enzyme_GPR_1073_complex | several | - | Empty_grRule_335 | -
EX CLPND e_k2 | Enzyme_GPR_1073_complex → Enzyme_GPR_1073 | several | - | Empty_grRule_335 | -
EX adp_k1 | ADP [extracellular space] + Enzyme_GPR_1090 → Enzyme_GPR_1090_complex | several | - | Empty_grRule_350 | -
EX adp_k1 | Enzyme_GPR_1090_complex → ADP [extracellular space] + Enzyme_GPR_1090 | several | - | Empty_grRule_350 | -
EX adp_k2 | Enzyme_GPR_1090 → Enzyme_GPR_1090_complex | several | - | Empty_grRule_350 | -
EX adp_k2 | Enzyme_GPR_1090_complex → Enzyme_GPR_1090 | several | - | Empty_grRule_350 | -
D-Glucose exchange_k1 | D-Glucose [extracellular space] + Enzyme_GPR_1187 → Enzyme_GPR_1187_complex | several | - | Empty_grRule_438 | -
D-Glucose exchange_k1 | Enzyme_GPR_1187_complex → D-Glucose [extracellular space] + Enzyme_GPR_1187 | several | - | Empty_grRule_438 | -
D-Glucose exchange_k2 | Enzyme_GPR_1187 → Enzyme_GPR_1187_complex | several | - | Empty_grRule_438 | -
D-Glucose exchange_k2 | Enzyme_GPR_1187_complex → Enzyme_GPR_1187 | several | - | Empty_grRule_438 | -
EX retpalm_k1 | All-trans-Retinyl palmitate [extracellular space] + Enzyme_GPR_1308 → Enzyme_GPR_1308_complex | several | - | Empty_grRule_547 | -
EX retpalm_k1 | Enzyme_GPR_1308_complex → All-trans-Retinyl palmitate [extracellular space] + Enzyme_GPR_1308 | several | - | Empty_grRule_547 | -
EX retpalm_k2 | Enzyme_GPR_1308 → Enzyme_GPR_1308_complex | several | - | Empty_grRule_547 | -
EX retpalm_k2 | Enzyme_GPR_1308_complex → Enzyme_GPR_1308 | several | - | Empty_grRule_547 | -